One subsystem of Holdemania_0 (cgj-tang/MAMBO_MCMC_run), a genome-scale metabolic model of an organism or community that the file does not name: 8 reactions and 7 genes.
The model file names no subsystems; reactions are grouped by the subsystem or pathway that their identifiers have in BiGG, VMH, KEGG or MetaCyc, so a group may be only a fragment of its pathway.

1. 2-Dehydro-3-deoxy-D-arabino-heptonate 7-phosphate phosphate-lyase, EC 4.2.3.4
   DAHP → Phosphate + H+ + 5-Dehydroquinate  (cytosol_0)
   Genes: kb|g.2177.peg.463

2. 3-Dehydroquinate hydro-lyase, EC 4.2.1.10
   5-Dehydroquinate → H2O + 3-Dehydroshikimate  (cytosol_0)
   Genes: kb|g.2177.peg.261

3. L-Aspartate:2-oxoglutarate aminotransferase, EC 2.6.1.57, 2.6.1.78
   Oxaloacetate + Pretyrosine ⇌ L-Aspartate + Prephenate  (cytosol_0)
   Genes: kb|g.2177.peg.1149

4. Prephenate hydro-lyase (decarboxylating), EC 4.2.1.51, 4.2.1.91
   H+ + Prephenate → H2O + CO2 + Phenylpyruvate  (cytosol_0)
   Genes: kb|g.2177.peg.499

5. Prephenate:NADP+ oxidoreductase(decarboxylating), EC 1.3.1.13
   NADP + Prephenate → NADPH + CO2 + p-hydroxyphenylpyruvate  (cytosol_0)
   Genes: kb|g.2177.peg.392

6. Prephenate:NAD+ oxidoreductase(decarboxylating), EC 1.3.1.12
   NAD + Prephenate → NADH + CO2 + p-hydroxyphenylpyruvate  (cytosol_0)
   Genes: kb|g.2177.peg.392

7. Phosphoenolpyruvate:3-phosphoshikimate, EC 2.5.1.19
   Phosphoenolpyruvate + 3-phosphoshikimate ⇌ Phosphate + H+ + 5-O--1-Carboxyvinyl-3-phosphoshikimate  (cytosol_0)
   Genes: kb|g.2177.peg.967

8. 5-O-(1-Carboxyvinyl)-3-phosphoshikimate phosphate-lyase, EC 4.2.3.5
   5-O--1-Carboxyvinyl-3-phosphoshikimate → Phosphate + H+ + Chorismate  (cytosol_0)
   Genes: kb|g.2177.peg.797

Subsystem: Phenylalanine, tyrosine and tryptophan biosynthesis